m1GEM (ssbio/Alveolar-Macrophage): Transport reactions (part 5 of 13)
Organism: Homo sapiens
2496 reactions and 430 genes.

reaction | equation | compartment | EC | gene rule | PMID
MAR05752 | asparagine [extracellular] + glycine [cytosol] + Na+ [extracellular] → asparagine [cytosol] + glycine [extracellular] + Na+ [cytosol] | several | - | SLC7A6 | 14770309, 14770310
MAR05597 | asparagine [cytosol] + glycine [extracellular] + Na+ [extracellular] → asparagine [extracellular] + glycine [cytosol] + Na+ [cytosol] | several | - | SLC7A6 or SLC7A5 | 14770309, 14770310
MAR05754 | asparagine [extracellular] + glutamine [cytosol] + Na+ [extracellular] → asparagine [cytosol] + glutamine [extracellular] + Na+ [cytosol] | several | - | SLC7A6 or SLC1A5 | 14770309, 14770310
MAR05627 | asparagine [cytosol] + glutamine [extracellular] + Na+ [extracellular] → asparagine [extracellular] + glutamine [cytosol] + Na+ [cytosol] | several | - | SLC7A6 or SLC1A5 | 14770309, 14770310
MAR05755 | asparagine [extracellular] + Na+ [extracellular] + serine [cytosol] → asparagine [cytosol] + Na+ [cytosol] + serine [extracellular] | several | - | SLC7A6 or SLC1A5 | 14770309, 14770310
MAR05642 | asparagine [cytosol] + Na+ [extracellular] + serine [extracellular] → asparagine [extracellular] + Na+ [cytosol] + serine [cytosol] | several | - | SLC7A6 or SLC1A5 | 14770309, 14770310
MAR05756 | asparagine [extracellular] + methionine [cytosol] + Na+ [extracellular] → asparagine [cytosol] + methionine [extracellular] + Na+ [cytosol] | several | - | SLC7A6 | 14770309, 14770310
MAR05657 | asparagine [cytosol] + methionine [extracellular] + Na+ [extracellular] → asparagine [extracellular] + methionine [cytosol] + Na+ [cytosol] | several | - | SLC7A6 or SLC7A5 | 14770309, 14770310
MAR05757 | asparagine [extracellular] + Na+ [extracellular] + tryptophan [cytosol] → asparagine [cytosol] + Na+ [cytosol] + tryptophan [extracellular] | several | - | SLC7A6 | 14770309, 14770310
MAR05672 | asparagine [cytosol] + Na+ [extracellular] + tryptophan [extracellular] → asparagine [extracellular] + Na+ [cytosol] + tryptophan [cytosol] | several | - | SLC7A6 or SLC7A5 | 14770309, 14770310
MAR05758 | asparagine [extracellular] + Na+ [extracellular] + phenylalanine [cytosol] → asparagine [cytosol] + Na+ [cytosol] + phenylalanine [extracellular] | several | - | SLC7A6 | 14770309, 14770310
MAR05687 | asparagine [cytosol] + Na+ [extracellular] + phenylalanine [extracellular] → asparagine [extracellular] + Na+ [cytosol] + phenylalanine [cytosol] | several | - | SLC7A6 | 14770309, 14770310
MAR05759 | asparagine [extracellular] + Na+ [extracellular] + tyrosine [cytosol] → asparagine [cytosol] + Na+ [cytosol] + tyrosine [extracellular] | several | - | SLC7A6 | 14770309, 14770310
MAR05702 | asparagine [cytosol] + Na+ [extracellular] + tyrosine [extracellular] → asparagine [extracellular] + Na+ [cytosol] + tyrosine [cytosol] | several | - | SLC7A6 | 14770309, 14770310
MAR05760 | asparagine [extracellular] + cysteine [cytosol] + Na+ [extracellular] → asparagine [cytosol] + cysteine [extracellular] + Na+ [cytosol] | several | - | SLC7A6 or SLC1A5 | 14770309, 14770310
MAR05717 | asparagine [cytosol] + cysteine [extracellular] + Na+ [extracellular] → asparagine [extracellular] + cysteine [cytosol] + Na+ [cytosol] | several | - | SLC7A6 or SLC1A5 or SLC1A4 | 14770309, 14770310
MAR05761 | asparagine [extracellular] + leucine [cytosol] + Na+ [extracellular] → asparagine [cytosol] + leucine [extracellular] + Na+ [cytosol] | several | - | SLC7A6 | 14770309, 14770310
MAR05732 | asparagine [cytosol] + leucine [extracellular] + Na+ [extracellular] → asparagine [extracellular] + leucine [cytosol] + Na+ [cytosol] | several | - | SLC7A6 | 14770309, 14770310
MAR05762 | asparagine [extracellular] + Na+ [extracellular] + proline [cytosol] → asparagine [cytosol] + Na+ [cytosol] + proline [extracellular] | several | - | SLC7A6 | 14770309, 14770310
MAR05747 | asparagine [cytosol] + Na+ [extracellular] + proline [extracellular] → asparagine [extracellular] + Na+ [cytosol] + proline [cytosol] | several | - | SLC7A6 | 14770309, 14770310
MAR05763 | asparagine [extracellular] + Na+ [extracellular] + valine [cytosol] → asparagine [cytosol] + Na+ [cytosol] + valine [extracellular] | several | - | SLC7A6 | 14770309, 14770310
MAR05778 | asparagine [cytosol] + Na+ [extracellular] + valine [extracellular] → asparagine [extracellular] + Na+ [cytosol] + valine [cytosol] | several | - | SLC7A6 | 14770309, 14770310
MAR05764 | asparagine [extracellular] + Na+ [extracellular] + threonine [cytosol] → asparagine [cytosol] + Na+ [cytosol] + threonine [extracellular] | several | - | SLC7A6 or SLC1A5 | 14770309, 14770310
MAR05793 | asparagine [cytosol] + Na+ [extracellular] + threonine [extracellular] → asparagine [extracellular] + Na+ [cytosol] + threonine [cytosol] | several | - | SLC7A6 or SLC1A5 | 14770309, 14770310
MAR05765 | asparagine [extracellular] + homoserine [cytosol] + Na+ [extracellular] → asparagine [cytosol] + homoserine [extracellular] + Na+ [cytosol] | several | - | SLC7A6 | 14770309, 14770310
MAR05808 | asparagine [cytosol] + homoserine [extracellular] + Na+ [extracellular] → asparagine [extracellular] + homoserine [cytosol] + Na+ [cytosol] | several | - | SLC7A6 | 14770309, 14770310
MAR05766 | asparagine [extracellular] + isoleucine [cytosol] + Na+ [extracellular] → asparagine [cytosol] + isoleucine [extracellular] + Na+ [cytosol] | several | - | SLC7A6 | 14770309, 14770310
MAR05823 | asparagine [cytosol] + isoleucine [extracellular] + Na+ [extracellular] → asparagine [extracellular] + isoleucine [cytosol] + Na+ [cytosol] | several | - | SLC7A6 | 14770309, 14770310
MAR05882 | asparagine [extracellular] + lysine [cytosol] + Na+ [extracellular] → asparagine [cytosol] + lysine [extracellular] + Na+ [cytosol] | several | - | SLC7A6 | 14770309, 14770310
MAR05918 | asparagine [cytosol] + lysine [extracellular] → asparagine [extracellular] + lysine [cytosol] | several | - | SLC7A9 and SLC7A6 and SLC3A1 | 14770309, 14770310
MAR05884 | asparagine [extracellular] + Na+ [extracellular] + ornithine [cytosol] → asparagine [cytosol] + Na+ [cytosol] + ornithine [extracellular] | several | - | SLC7A6 | 14770309, 14770310
MAR05950 | asparagine [cytosol] + ornithine [extracellular] → asparagine [extracellular] + ornithine [cytosol] | several | - | SLC7A9 and SLC7A6 and SLC3A1 | 14770309, 14770310
MAR05885 | asparagine [extracellular] + histidine [cytosol] + Na+ [extracellular] → asparagine [cytosol] + histidine [extracellular] + Na+ [cytosol] | several | - | SLC7A6 | 14770309, 14770310
MAR05966 | asparagine [cytosol] + histidine [extracellular] → asparagine [extracellular] + histidine [cytosol] | several | - | SLC7A9 and SLC7A6 and SLC3A1 | 14770309, 14770310
MAR05886 | asparagine [extracellular] + citrulline [cytosol] + Na+ [extracellular] → asparagine [cytosol] + citrulline [extracellular] + Na+ [cytosol] | several | - | SLC7A6 | 14770309, 14770310
MAR05983 | citrulline [extracellular] + valine [cytosol] → citrulline [cytosol] + valine [extracellular] | several | - | SLC7A9 and SLC7A6 and SLC3A1 | 14770309, 14770310
MAR05891 | citrulline [cytosol] + Na+ [extracellular] + valine [extracellular] → citrulline [extracellular] + Na+ [cytosol] + valine [cytosol] | several | - | SLC7A6 | 14770309, 14770310
MAR05984 | citrulline [extracellular] + threonine [cytosol] → citrulline [cytosol] + threonine [extracellular] | several | - | SLC7A9 and SLC7A6 and SLC3A1 | 14770309, 14770310
MAR05896 | citrulline [cytosol] + Na+ [extracellular] + threonine [extracellular] → citrulline [extracellular] + Na+ [cytosol] + threonine [cytosol] | several | - | SLC7A6 | 14770309, 14770310
MAR05985 | citrulline [extracellular] + homoserine [cytosol] → citrulline [cytosol] + homoserine [extracellular] | several | - | SLC7A9 and SLC7A6 and SLC3A1 | 14770309, 14770310
MAR05901 | citrulline [cytosol] + homoserine [extracellular] + Na+ [extracellular] → citrulline [extracellular] + homoserine [cytosol] + Na+ [cytosol] | several | - | SLC7A6 | 14770309, 14770310
MAR05986 | citrulline [extracellular] + isoleucine [cytosol] → citrulline [cytosol] + isoleucine [extracellular] | several | - | SLC7A9 and SLC7A6 and SLC3A1 | 14770309, 14770310
MAR05906 | citrulline [cytosol] + isoleucine [extracellular] + Na+ [extracellular] → citrulline [extracellular] + isoleucine [cytosol] + Na+ [cytosol] | several | - | SLC7A6 | 14770309, 14770310
Amino Acid-Polyamine-Organocation (Apc) Tcdb:2.A.3.8.15 | citrulline [cytosol] + ornithine [extracellular] ⇌ citrulline [extracellular] + ornithine [cytosol] | several | - | SLC7A9 | 14770309, 14770310
MAR05579 | lysine [cytosol] + ornithine [extracellular] ⇌ lysine [extracellular] + ornithine [cytosol] | several | - | SLC7A6 or SLC7A5 | 14770309, 14770310
MAR05071 | lysine [extracellular] → lysine [cytosol] | several | - | SLC7A2 or SLC38A4 or SLC7A1 | 17466261, 7718542, 10049700, 10072483, 10391915, 10574970, 11004451, 11311135, 11389679, 11557028, 11564694, 11742812, 11827462, 12117417, 12824232, 14574404, 14770310, 7690540, 9751058, 9759917, 12883891, 16288981, 1904693, 4424190, 6432599, 9868191, 15465786, 16082501
MAR05827 | glycine [extracellular] + lysine [cytosol] + Na+ [extracellular] → glycine [cytosol] + lysine [extracellular] + Na+ [cytosol] | several | - | SLC7A6 | 14770309, 14770310
MAR05459 | glutamine [cytosol] + glycine [extracellular] ⇌ glutamine [extracellular] + glycine [cytosol] | several | - | SLC7A5 | 14770309, 14770310
MAR05078 | glutamine [cytosol] ⇌ glutamine [extracellular] | several | - | (SLC7A8 and SLC3A2) or SLC7A2 or SLC7A5 or SLC36A1 or SLC7A1 or SLC43A1 or SLC7A7 | 12930836, 16288981, 911815, 10049700, 10574970, 11389679, 11557028, 11564694, 12824232, 14574404
MAR05308 | glutamine [extracellular] + Na+ [extracellular] → glutamine [cytosol] + Na+ [cytosol] | several | - | SLC6A15 or SLC1A5 or SLC38A1 or SLC38A2 or SLC38A4 | 12845534, 10823827, 11452978, 15632147
MAR05487 | glutamine [cytosol] + serine [extracellular] ⇌ glutamine [extracellular] + serine [cytosol] | several | - | SLC7A5 or SLC7A10 or SLC3A2 | 14770309, 14770310
MAR05488 | glutamine [cytosol] + methionine [extracellular] ⇌ glutamine [extracellular] + methionine [cytosol] | several | - | SLC7A5 | 14770309, 14770310
MAR05489 | glutamine [cytosol] + tryptophan [extracellular] ⇌ glutamine [extracellular] + tryptophan [cytosol] | several | - | SLC7A5 | 14770309, 14770310
MAR05490 | glutamine [cytosol] + phenylalanine [extracellular] ⇌ glutamine [extracellular] + phenylalanine [cytosol] | several | - | SLC7A5 | 14770309, 14770310
MAR05491 | glutamine [cytosol] + tyrosine [extracellular] ⇌ glutamine [extracellular] + tyrosine [cytosol] | several | - | SLC7A5 | 14770309, 14770310
MAR05492 | cysteine [cytosol] + glutamine [extracellular] ⇌ cysteine [extracellular] + glutamine [cytosol] | several | - | (SLC7A10 and SLC3A2) or (SLC7A5 and SLC3A2) | 14770309, 14770310
MAR05084 | cysteine [extracellular] → cysteine [cytosol] | several | - | (SLC7A8 and SLC3A2) or SLC7A2 or SLC7A5 or SLC36A1 or SLC7A10 or SLC7A1 or SLC43A1 or SLC7A7 | 12930836, 16288981, 911815, 10049700, 10574970, 11389679, 11557028, 11564694, 12824232, 14574404
MAR05465 | cysteine [cytosol] + glycine [extracellular] ⇌ cysteine [extracellular] + glycine [cytosol] | several | - | (SLC7A8 and SLC3A2) or SLC7A5 | 14770309, 14770310
MAR05504 | cysteine [cytosol] + serine [extracellular] ⇌ cysteine [extracellular] + serine [cytosol] | several | - | SLC7A5 | 14770309, 14770310
MAR05515 | cysteine [cytosol] + methionine [extracellular] ⇌ cysteine [extracellular] + methionine [cytosol] | several | - | SLC7A5 | 14770309, 14770310
MAR05525 | cysteine [cytosol] + tryptophan [extracellular] ⇌ cysteine [extracellular] + tryptophan [cytosol] | several | - | SLC7A5 | 14770309, 14770310
MAR05534 | cysteine [cytosol] + phenylalanine [extracellular] ⇌ cysteine [extracellular] + phenylalanine [cytosol] | several | - | SLC7A5 or ABCA1 | 14770309, 14770310
MAR05542 | cysteine [cytosol] + tyrosine [extracellular] ⇌ cysteine [extracellular] + tyrosine [cytosol] | several | - | SLC7A5 | 14770309, 14770310
MAR05550 | cysteine [extracellular] + leucine [cytosol] → cysteine [cytosol] + leucine [extracellular] | several | - | SLC7A9 and SLC3A1 | 14770309, 14770310
MAR05551 | cysteine [cytosol] + proline [extracellular] ⇌ cysteine [extracellular] + proline [cytosol] | several | - | SLC7A5 | 14770309, 14770310
MAR05553 | cysteine [cytosol] + valine [extracellular] ⇌ cysteine [extracellular] + valine [cytosol] | several | - | SLC7A5 | 14770309, 14770310
MAR05554 | cysteine [cytosol] + threonine [extracellular] ⇌ cysteine [extracellular] + threonine [cytosol] | several | - | SLC7A5 | 14770309, 14770310
MAR05555 | cysteine [cytosol] + homoserine [extracellular] ⇌ cysteine [extracellular] + homoserine [cytosol] | several | - | SLC7A5 | 14770309, 14770310
MAR05556 | cysteine [cytosol] + isoleucine [extracellular] ⇌ cysteine [extracellular] + isoleucine [cytosol] | several | - | SLC7A5 | 14770309, 14770310
MAR05707 | cysteine [extracellular] + glycine [cytosol] + Na+ [extracellular] → cysteine [cytosol] + glycine [extracellular] + Na+ [cytosol] | several | - | SLC7A6 | 14770309, 14770310
MAR05594 | cysteine [cytosol] + glycine [extracellular] + Na+ [extracellular] → cysteine [extracellular] + glycine [cytosol] + Na+ [cytosol] | several | - | SLC7A6 or SLC7A5 | 14770309, 14770310
MAR05709 | cysteine [extracellular] + glutamine [cytosol] + Na+ [extracellular] → cysteine [cytosol] + glutamine [extracellular] + Na+ [cytosol] | several | - | SLC7A6 or SLC1A5 or SLC1A4 | 14770309, 14770310
MAR05624 | cysteine [cytosol] + glutamine [extracellular] + Na+ [extracellular] → cysteine [extracellular] + glutamine [cytosol] + Na+ [cytosol] | several | - | SLC7A6 or SLC1A5 | 14770309, 14770310
MAR05710 | cysteine [extracellular] + Na+ [extracellular] + serine [cytosol] → cysteine [cytosol] + Na+ [cytosol] + serine [extracellular] | several | - | SLC7A6 or SLC1A5 or SLC1A4 | 14770309, 14770310
MAR05639 | cysteine [cytosol] + Na+ [extracellular] + serine [extracellular] → cysteine [extracellular] + Na+ [cytosol] + serine [cytosol] | several | - | SLC7A6 or SLC1A5 or SLC1A4 | 14770309, 14770310
MAR05711 | cysteine [extracellular] + methionine [cytosol] + Na+ [extracellular] → cysteine [cytosol] + methionine [extracellular] + Na+ [cytosol] | several | - | SLC7A6 | 14770309, 14770310
MAR05654 | cysteine [cytosol] + methionine [extracellular] + Na+ [extracellular] → cysteine [extracellular] + methionine [cytosol] + Na+ [cytosol] | several | - | SLC7A6 or SLC7A5 | 14770309, 14770310
MAR05712 | cysteine [extracellular] + Na+ [extracellular] + tryptophan [cytosol] → cysteine [cytosol] + Na+ [cytosol] + tryptophan [extracellular] | several | - | SLC7A6 | 14770309, 14770310
MAR05669 | cysteine [cytosol] + Na+ [extracellular] + tryptophan [extracellular] → cysteine [extracellular] + Na+ [cytosol] + tryptophan [cytosol] | several | - | SLC7A6 or SLC7A5 | 14770309, 14770310
MAR05713 | cysteine [extracellular] + Na+ [extracellular] + phenylalanine [cytosol] → cysteine [cytosol] + Na+ [cytosol] + phenylalanine [extracellular] | several | - | SLC7A6 | 14770309, 14770310
MAR05684 | cysteine [cytosol] + Na+ [extracellular] + phenylalanine [extracellular] → cysteine [extracellular] + Na+ [cytosol] + phenylalanine [cytosol] | several | - | SLC7A6 | 14770309, 14770310
MAR05714 | cysteine [extracellular] + Na+ [extracellular] + tyrosine [cytosol] → cysteine [cytosol] + Na+ [cytosol] + tyrosine [extracellular] | several | - | SLC7A6 | 14770309, 14770310
MAR05699 | cysteine [cytosol] + Na+ [extracellular] + tyrosine [extracellular] → cysteine [extracellular] + Na+ [cytosol] + tyrosine [cytosol] | several | - | SLC7A6 | 14770309, 14770310
MAR05715 | cysteine [extracellular] + leucine [cytosol] + Na+ [extracellular] → cysteine [cytosol] + leucine [extracellular] + Na+ [cytosol] | several | - | SLC7A6 | 14770309, 14770310
MAR05730 | cysteine [cytosol] + leucine [extracellular] + Na+ [extracellular] → cysteine [extracellular] + leucine [cytosol] + Na+ [cytosol] | several | - | SLC7A6 | 14770309, 14770310
MAR05716 | cysteine [extracellular] + Na+ [extracellular] + proline [cytosol] → cysteine [cytosol] + Na+ [cytosol] + proline [extracellular] | several | - | SLC7A6 | 14770309, 14770310
MAR05745 | cysteine [cytosol] + Na+ [extracellular] + proline [extracellular] → cysteine [extracellular] + Na+ [cytosol] + proline [cytosol] | several | - | SLC7A6 | 14770309, 14770310
MAR05718 | cysteine [extracellular] + Na+ [extracellular] + valine [cytosol] → cysteine [cytosol] + Na+ [cytosol] + valine [extracellular] | several | - | SLC7A6 | 14770309, 14770310
MAR05775 | cysteine [cytosol] + Na+ [extracellular] + valine [extracellular] → cysteine [extracellular] + Na+ [cytosol] + valine [cytosol] | several | - | SLC7A6 | 14770309, 14770310
MAR05719 | cysteine [extracellular] + Na+ [extracellular] + threonine [cytosol] → cysteine [cytosol] + Na+ [cytosol] + threonine [extracellular] | several | - | SLC7A6 or SLC1A5 or SLC1A4 or SLC7A11 | 14770309, 14770310
MAR05790 | cysteine [cytosol] + Na+ [extracellular] + threonine [extracellular] → cysteine [extracellular] + Na+ [cytosol] + threonine [cytosol] | several | - | SLC7A6 or SLC1A5 or SLC1A4 | 14770309, 14770310
MAR05720 | cysteine [extracellular] + homoserine [cytosol] + Na+ [extracellular] → cysteine [cytosol] + homoserine [extracellular] + Na+ [cytosol] | several | - | SLC7A6 | 14770309, 14770310
MAR05805 | cysteine [cytosol] + homoserine [extracellular] + Na+ [extracellular] → cysteine [extracellular] + homoserine [cytosol] + Na+ [cytosol] | several | - | SLC7A6 | 14770309, 14770310
MAR05721 | cysteine [extracellular] + isoleucine [cytosol] + Na+ [extracellular] → cysteine [cytosol] + isoleucine [extracellular] + Na+ [cytosol] | several | - | SLC7A6 | 14770309, 14770310
MAR05820 | cysteine [cytosol] + isoleucine [extracellular] + Na+ [extracellular] → cysteine [extracellular] + isoleucine [cytosol] + Na+ [cytosol] | several | - | SLC7A6 | 14770309, 14770310
MAR05867 | cysteine [extracellular] + lysine [cytosol] + Na+ [extracellular] → cysteine [cytosol] + lysine [extracellular] + Na+ [cytosol] | several | - | SLC7A6 | 14770309, 14770310
MAR05915 | cysteine [cytosol] + lysine [extracellular] → cysteine [extracellular] + lysine [cytosol] | several | - | SLC7A9 and SLC7A6 and SLC3A1 | 14770309, 14770310
MAR05869 | cysteine [extracellular] + Na+ [extracellular] + ornithine [cytosol] → cysteine [cytosol] + Na+ [cytosol] + ornithine [extracellular] | several | - | SLC7A6 | 14770309, 14770310
MAR05947 | cysteine [cytosol] + ornithine [extracellular] → cysteine [extracellular] + ornithine [cytosol] | several | - | SLC7A9 and SLC7A6 and SLC3A1 | 14770309, 14770310
MAR05870 | cysteine [extracellular] + histidine [cytosol] + Na+ [extracellular] → cysteine [cytosol] + histidine [extracellular] + Na+ [cytosol] | several | - | SLC7A6 | 14770309, 14770310
MAR05963 | cysteine [cytosol] + histidine [extracellular] → cysteine [extracellular] + histidine [cytosol] | several | - | SLC7A9 and SLC7A6 and SLC3A1 | 14770309, 14770310
MAR06377 | cysteine [extracellular] + Na+ [extracellular] → cysteine [cytosol] + Na+ [cytosol] | several | - | SLC6A15 or SLC1A5 or SLC1A4 or SLC38A4 | 12845534, 10823827, 11452978, 15632147
MAR09599 | chloride [extracellular] + cysteine [extracellular] + 2 Na+ [extracellular] → chloride [cytosol] + cysteine [cytosol] + 2 Na+ [cytosol] | several | - | SLC6A9 or SLC6A14 | -
MAR05830 | glycine [extracellular] + histidine [cytosol] + Na+ [extracellular] → glycine [cytosol] + histidine [extracellular] + Na+ [cytosol] | several | - | SLC7A6 | 14770309, 14770310
MAR05460 | glycine [cytosol] + serine [extracellular] ⇌ glycine [extracellular] + serine [cytosol] | several | - | SLC7A5 or SLC7A10 or SLC3A2 | 14770309, 14770310
MAR05076 | glycine [extracellular] → glycine [cytosol] | several | - | (SLC7A8 and SLC3A2) or SLC7A2 or SLC7A5 or SLC36A1 or SLC7A10 or SLC7A1 or SLC43A1 or SLC7A7 | 12930836, 16288981, 911815, 10049700, 10574970, 11389679, 11557028, 11564694, 12824232, 14574404
MAR05461 | glycine [cytosol] + methionine [extracellular] ⇌ glycine [extracellular] + methionine [cytosol] | several | - | SLC7A5 | 14770309, 14770310
MAR05320 | glycine [extracellular] + Na+ [extracellular] → glycine [cytosol] + Na+ [cytosol] | several | - | SLC38A1 or SLC38A2 or SLC38A4 | 12845534, 10823827, 11452978, 15632147
MAR05462 | glycine [cytosol] + tryptophan [extracellular] ⇌ glycine [extracellular] + tryptophan [cytosol] | several | - | SLC7A5 | 14770309, 14770310
MAR05463 | glycine [cytosol] + phenylalanine [extracellular] ⇌ glycine [extracellular] + phenylalanine [cytosol] | several | - | SLC7A5 | 14770309, 14770310
MAR05464 | glycine [cytosol] + tyrosine [extracellular] ⇌ glycine [extracellular] + tyrosine [cytosol] | several | - | SLC7A5 | 14770309, 14770310
MAR05466 | glycine [cytosol] + leucine [extracellular] ⇌ glycine [extracellular] + leucine [cytosol] | several | - | SLC7A5 | 14770309, 14770310
MAR05467 | glycine [cytosol] + proline [extracellular] ⇌ glycine [extracellular] + proline [cytosol] | several | - | SLC7A5 | 14770309, 14770310
MAR05469 | glycine [cytosol] + valine [extracellular] ⇌ glycine [extracellular] + valine [cytosol] | several | - | SLC7A5 | 14770309, 14770310
MAR05470 | glycine [cytosol] + threonine [extracellular] ⇌ glycine [extracellular] + threonine [cytosol] | several | - | SLC7A5 or SLC7A10 or SLC3A2 | 14770309, 14770310
MAR05471 | glycine [cytosol] + homoserine [extracellular] ⇌ glycine [extracellular] + homoserine [cytosol] | several | - | SLC7A5 | 14770309, 14770310
MAR05472 | glycine [cytosol] + isoleucine [extracellular] ⇌ glycine [extracellular] + isoleucine [cytosol] | several | - | SLC7A5 | 14770309, 14770310
MAR05588 | glutamine [cytosol] + glycine [extracellular] + Na+ [extracellular] → glutamine [extracellular] + glycine [cytosol] + Na+ [cytosol] | several | - | SLC7A6 or SLC7A5 | 14770309, 14770310
MAR05493 | glutamine [cytosol] + leucine [extracellular] ⇌ glutamine [extracellular] + leucine [cytosol] | several | - | SLC7A5 | 14770309, 14770310
MAR05494 | glutamine [cytosol] + proline [extracellular] ⇌ glutamine [extracellular] + proline [cytosol] | several | - | SLC7A5 | 14770309, 14770310
MAR05496 | glutamine [cytosol] + valine [extracellular] ⇌ glutamine [extracellular] + valine [cytosol] | several | - | SLC7A5 | 14770309, 14770310
MAR05497 | glutamine [cytosol] + threonine [extracellular] ⇌ glutamine [extracellular] + threonine [cytosol] | several | - | SLC7A5 or SLC7A10 or SLC3A2 | 14770309, 14770310
MAR05498 | glutamine [cytosol] + homoserine [extracellular] ⇌ glutamine [extracellular] + homoserine [cytosol] | several | - | SLC7A5 | 14770309, 14770310
MAR05499 | glutamine [cytosol] + isoleucine [extracellular] ⇌ glutamine [extracellular] + isoleucine [cytosol] | several | - | SLC7A5 | 14770309, 14770310
MAR05617 | glutamine [extracellular] + glycine [cytosol] + Na+ [extracellular] → glutamine [cytosol] + glycine [extracellular] + Na+ [cytosol] | several | - | SLC7A6 or SLC7A5 | 14770309, 14770310
MAR05634 | glutamine [cytosol] + Na+ [extracellular] + serine [extracellular] → glutamine [extracellular] + Na+ [cytosol] + serine [cytosol] | several | - | SLC7A6 or SLC1A5 | 14770309, 14770310
MAR05619 | glutamine [extracellular] + Na+ [extracellular] + serine [cytosol] → glutamine [cytosol] + Na+ [cytosol] + serine [extracellular] | several | - | SLC7A6 or SLC1A5 | 14770309, 14770310
MAR05649 | glutamine [cytosol] + methionine [extracellular] + Na+ [extracellular] → glutamine [extracellular] + methionine [cytosol] + Na+ [cytosol] | several | - | SLC7A6 or SLC7A5 | 14770309, 14770310
MAR05620 | glutamine [extracellular] + methionine [cytosol] + Na+ [extracellular] → glutamine [cytosol] + methionine [extracellular] + Na+ [cytosol] | several | - | SLC7A6 or SLC7A5 | 14770309, 14770310
MAR05664 | glutamine [cytosol] + Na+ [extracellular] + tryptophan [extracellular] → glutamine [extracellular] + Na+ [cytosol] + tryptophan [cytosol] | several | - | SLC7A6 or SLC7A5 | 14770309, 14770310
MAR05621 | glutamine [extracellular] + Na+ [extracellular] + tryptophan [cytosol] → glutamine [cytosol] + Na+ [cytosol] + tryptophan [extracellular] | several | - | SLC7A6 or SLC7A5 | 14770309, 14770310
MAR05679 | glutamine [cytosol] + Na+ [extracellular] + phenylalanine [extracellular] → glutamine [extracellular] + Na+ [cytosol] + phenylalanine [cytosol] | several | - | SLC7A6 | 14770309, 14770310
MAR05622 | glutamine [extracellular] + Na+ [extracellular] + phenylalanine [cytosol] → glutamine [cytosol] + Na+ [cytosol] + phenylalanine [extracellular] | several | - | SLC7A6 or SLC7A5 | 14770309, 14770310
MAR05694 | glutamine [cytosol] + Na+ [extracellular] + tyrosine [extracellular] → glutamine [extracellular] + Na+ [cytosol] + tyrosine [cytosol] | several | - | SLC7A6 | 14770309, 14770310
MAR05623 | glutamine [extracellular] + Na+ [extracellular] + tyrosine [cytosol] → glutamine [cytosol] + Na+ [cytosol] + tyrosine [extracellular] | several | - | SLC7A6 or SLC7A5 | 14770309, 14770310
MAR05724 | glutamine [cytosol] + leucine [extracellular] + Na+ [extracellular] → glutamine [extracellular] + leucine [cytosol] + Na+ [cytosol] | several | - | SLC7A6 | 14770309, 14770310
MAR05625 | glutamine [extracellular] + leucine [cytosol] + Na+ [extracellular] → glutamine [cytosol] + leucine [extracellular] + Na+ [cytosol] | several | - | SLC7A6 or SLC7A5 | 14770309, 14770310
MAR05739 | glutamine [cytosol] + Na+ [extracellular] + proline [extracellular] → glutamine [extracellular] + Na+ [cytosol] + proline [cytosol] | several | - | SLC7A6 | 14770309, 14770310
MAR05626 | glutamine [extracellular] + Na+ [extracellular] + proline [cytosol] → glutamine [cytosol] + Na+ [cytosol] + proline [extracellular] | several | - | SLC7A6 or SLC7A5 | 14770309, 14770310
MAR05769 | glutamine [cytosol] + Na+ [extracellular] + valine [extracellular] → glutamine [extracellular] + Na+ [cytosol] + valine [cytosol] | several | - | SLC7A6 | 14770309, 14770310
MAR05628 | glutamine [extracellular] + Na+ [extracellular] + valine [cytosol] → glutamine [cytosol] + Na+ [cytosol] + valine [extracellular] | several | - | SLC7A6 or SLC7A5 | 14770309, 14770310
MAR05784 | glutamine [cytosol] + Na+ [extracellular] + threonine [extracellular] → glutamine [extracellular] + Na+ [cytosol] + threonine [cytosol] | several | - | SLC7A6 or SLC1A5 | 14770309, 14770310
MAR05629 | glutamine [extracellular] + Na+ [extracellular] + threonine [cytosol] → glutamine [cytosol] + Na+ [cytosol] + threonine [extracellular] | several | - | SLC7A6 or SLC1A5 | 14770309, 14770310
MAR05799 | glutamine [cytosol] + homoserine [extracellular] + Na+ [extracellular] → glutamine [extracellular] + homoserine [cytosol] + Na+ [cytosol] | several | - | SLC7A6 | 14770309, 14770310
MAR05630 | glutamine [extracellular] + homoserine [cytosol] + Na+ [extracellular] → glutamine [cytosol] + homoserine [extracellular] + Na+ [cytosol] | several | - | SLC7A6 or SLC7A5 | 14770309, 14770310
MAR05814 | glutamine [cytosol] + isoleucine [extracellular] + Na+ [extracellular] → glutamine [extracellular] + isoleucine [cytosol] + Na+ [cytosol] | several | - | SLC7A6 | 14770309, 14770310
MAR05631 | glutamine [extracellular] + isoleucine [cytosol] + Na+ [extracellular] → glutamine [cytosol] + isoleucine [extracellular] + Na+ [cytosol] | several | - | SLC7A6 or SLC7A5 | 14770309, 14770310
MAR05909 | glutamine [cytosol] + lysine [extracellular] → glutamine [extracellular] + lysine [cytosol] | several | - | SLC7A9 and SLC7A6 and SLC3A1 | 14770309, 14770310
MAR05837 | glutamine [extracellular] + lysine [cytosol] + Na+ [extracellular] → glutamine [cytosol] + lysine [extracellular] + Na+ [cytosol] | several | - | SLC7A6 | 14770309, 14770310
MAR05941 | glutamine [cytosol] + ornithine [extracellular] → glutamine [extracellular] + ornithine [cytosol] | several | - | SLC7A9 and SLC7A6 and SLC3A1 | 14770309, 14770310
MAR05839 | glutamine [extracellular] + Na+ [extracellular] + ornithine [cytosol] → glutamine [cytosol] + Na+ [cytosol] + ornithine [extracellular] | several | - | SLC7A6 | 14770309, 14770310
MAR05957 | glutamine [cytosol] + histidine [extracellular] → glutamine [extracellular] + histidine [cytosol] | several | - | SLC7A9 and SLC7A6 and SLC3A1 | 14770309, 14770310
MAR05840 | glutamine [extracellular] + histidine [cytosol] + Na+ [extracellular] → glutamine [cytosol] + histidine [extracellular] + Na+ [cytosol] | several | - | SLC7A6 | 14770309, 14770310
MAR06380 | glutamine [extracellular] + H+ [cytosol] + Na+ [extracellular] ⇌ glutamine [cytosol] + H+ [extracellular] + Na+ [cytosol] | several | - | SLC38A3 | 12845534
MAR07643 | D-alanine [cytosol] + glutamine [extracellular] ⇌ D-alanine [extracellular] + glutamine [cytosol] | several | - | SLC7A10 and SLC3A2 | -
MAR07644 | D-alanine [cytosol] + glycine [extracellular] ⇌ D-alanine [extracellular] + glycine [cytosol] | several | - | SLC7A10 and SLC3A2 | -
MAR07645 | D-alanine [extracellular] + H+ [extracellular] → D-alanine [cytosol] + H+ [cytosol] | several | - | SLC36A1 | -
MAR07646 | D-alanine [cytosol] → D-alanine [peroxisome] | several | - | SLC36A1 | -
MAR09190 | D-alanine [extracellular] → D-alanine [cytosol] | several | - | SLC7A10 and SLC3A2 | -
MAR05632 | glycine [cytosol] + Na+ [extracellular] + serine [extracellular] → glycine [extracellular] + Na+ [cytosol] + serine [cytosol] | several | - | SLC7A6 or SLC7A5 | 14770309, 14770310
MAR05589 | glycine [extracellular] + Na+ [extracellular] + serine [cytosol] → glycine [cytosol] + Na+ [cytosol] + serine [extracellular] | several | - | SLC7A6 or SLC7A5 | 14770309, 14770310
MAR05647 | glycine [cytosol] + methionine [extracellular] + Na+ [extracellular] → glycine [extracellular] + methionine [cytosol] + Na+ [cytosol] | several | - | SLC7A6 or SLC7A5 | 14770309, 14770310
MAR05590 | glycine [extracellular] + methionine [cytosol] + Na+ [extracellular] → glycine [cytosol] + methionine [extracellular] + Na+ [cytosol] | several | - | SLC7A6 or SLC7A5 | 14770309, 14770310
MAR05662 | glycine [cytosol] + Na+ [extracellular] + tryptophan [extracellular] → glycine [extracellular] + Na+ [cytosol] + tryptophan [cytosol] | several | - | SLC7A6 or SLC7A5 | 14770309, 14770310
MAR05591 | glycine [extracellular] + Na+ [extracellular] + tryptophan [cytosol] → glycine [cytosol] + Na+ [cytosol] + tryptophan [extracellular] | several | - | SLC7A6 or SLC7A5 | 14770309, 14770310
MAR05677 | glycine [cytosol] + Na+ [extracellular] + phenylalanine [extracellular] → glycine [extracellular] + Na+ [cytosol] + phenylalanine [cytosol] | several | - | SLC7A6 | 14770309, 14770310
MAR05592 | glycine [extracellular] + Na+ [extracellular] + phenylalanine [cytosol] → glycine [cytosol] + Na+ [cytosol] + phenylalanine [extracellular] | several | - | SLC7A6 or SLC7A5 | 14770309, 14770310
MAR05692 | glycine [cytosol] + Na+ [extracellular] + tyrosine [extracellular] → glycine [extracellular] + Na+ [cytosol] + tyrosine [cytosol] | several | - | SLC7A6 | 14770309, 14770310
MAR05593 | glycine [extracellular] + Na+ [extracellular] + tyrosine [cytosol] → glycine [cytosol] + Na+ [cytosol] + tyrosine [extracellular] | several | - | SLC7A6 or SLC7A5 | 14770309, 14770310
MAR05722 | glycine [cytosol] + leucine [extracellular] + Na+ [extracellular] → glycine [extracellular] + leucine [cytosol] + Na+ [cytosol] | several | - | SLC7A6 | 14770309, 14770310
MAR05595 | glycine [extracellular] + leucine [cytosol] + Na+ [extracellular] → glycine [cytosol] + leucine [extracellular] + Na+ [cytosol] | several | - | SLC7A6 or SLC7A5 | 14770309, 14770310
MAR05737 | glycine [cytosol] + Na+ [extracellular] + proline [extracellular] → glycine [extracellular] + Na+ [cytosol] + proline [cytosol] | several | - | SLC7A6 | 14770309, 14770310
MAR05596 | glycine [extracellular] + Na+ [extracellular] + proline [cytosol] → glycine [cytosol] + Na+ [cytosol] + proline [extracellular] | several | - | SLC7A6 or SLC7A5 | 14770309, 14770310
MAR05767 | glycine [cytosol] + Na+ [extracellular] + valine [extracellular] → glycine [extracellular] + Na+ [cytosol] + valine [cytosol] | several | - | SLC7A6 | 14770309, 14770310
MAR05598 | glycine [extracellular] + Na+ [extracellular] + valine [cytosol] → glycine [cytosol] + Na+ [cytosol] + valine [extracellular] | several | - | SLC7A6 or SLC7A5 | 14770309, 14770310
MAR05782 | glycine [cytosol] + Na+ [extracellular] + threonine [extracellular] → glycine [extracellular] + Na+ [cytosol] + threonine [cytosol] | several | - | SLC7A6 | 14770309, 14770310
MAR05599 | glycine [extracellular] + Na+ [extracellular] + threonine [cytosol] → glycine [cytosol] + Na+ [cytosol] + threonine [extracellular] | several | - | SLC7A6 or SLC7A5 | 14770309, 14770310
MAR05797 | glycine [cytosol] + homoserine [extracellular] + Na+ [extracellular] → glycine [extracellular] + homoserine [cytosol] + Na+ [cytosol] | several | - | SLC7A6 | 14770309, 14770310
MAR05600 | glycine [extracellular] + homoserine [cytosol] + Na+ [extracellular] → glycine [cytosol] + homoserine [extracellular] + Na+ [cytosol] | several | - | SLC7A6 or SLC7A5 | 14770309, 14770310
MAR05812 | glycine [cytosol] + isoleucine [extracellular] + Na+ [extracellular] → glycine [extracellular] + isoleucine [cytosol] + Na+ [cytosol] | several | - | SLC7A6 | 14770309, 14770310
MAR05601 | glycine [extracellular] + isoleucine [cytosol] + Na+ [extracellular] → glycine [cytosol] + isoleucine [extracellular] + Na+ [cytosol] | several | - | SLC7A6 or SLC7A5 | 14770309, 14770310
MAR05907 | glycine [cytosol] + lysine [extracellular] → glycine [extracellular] + lysine [cytosol] | several | - | SLC7A9 and SLC7A6 and SLC3A1 | 14770309, 14770310
MAR05829 | glycine [extracellular] + Na+ [extracellular] + ornithine [cytosol] → glycine [cytosol] + Na+ [cytosol] + ornithine [extracellular] | several | - | SLC7A6 | 14770309, 14770310
MAR05939 | glycine [cytosol] + ornithine [extracellular] → glycine [extracellular] + ornithine [cytosol] | several | - | SLC7A9 and SLC7A6 and SLC3A1 | 14770309, 14770310
MAR06371 | glycine [extracellular] + H+ [extracellular] → glycine [cytosol] + H+ [cytosol] | several | - | SLC36A1 | 12748860
MAR05955 | glycine [cytosol] + histidine [extracellular] → glycine [extracellular] + histidine [cytosol] | several | - | SLC7A9 and SLC7A6 and SLC3A1 | 14770309, 14770310
MAR08734 | D-serine [cytosol] + glycine [extracellular] ⇌ D-serine [extracellular] + glycine [cytosol] | several | - | SLC7A10 and SLC3A2 | -
MAR08733 | D-serine [cytosol] + glutamine [extracellular] ⇌ D-serine [extracellular] + glutamine [cytosol] | several | - | SLC7A10 and SLC3A2 | -
MAR09191 | D-serine [extracellular] → D-serine [cytosol] | several | - | SLC7A10 and SLC3A2 | -
MAR05124 | glycine [cytosol] ⇌ glycine [mitochondria] | several | - | SLC25A38 | 27476175
Transport of Glycine   via Proton Symport, Reversible, Lysosomal | glycine [lysosome] + H+ [lysosome] ⇌ glycine [cytosol] + H+ [cytosol] | several | 2.7.1.31 | SLC36A1 | 11390972, 11959859
Hydrolysis of Glycylycine for Uptake | H2O + Glycyl-Glycine ⇌ 2 glycine | cytosol | - | CNDP2 | 6993048, 4652039, 4919261, 20178671, 12473676
Hydrolysis of Glycylsarcosine for Uptake | H2O + Glycylsarcosine ⇌ glycine + sarcosine | cytosol | - | TPP1 | 6746633, 4778946, 7171621, 3293467
Hydrolysis of Glycylproline | H2O + L-Prolinylglycine ⇌ glycine + proline | cytosol | - | PEPD | 15552267
Hydrolysis of Glycylleucine | H2O + Glycylleucine ⇌ glycine + leucine | cytosol | - | DPEP1 or CNDP2 | 4074331, 964683
Hydrolysis of Prolylglycine | H2O + Glycylproline ⇌ glycine + proline | cytosol | - | PEPD | 14580160, 2317925, 18340504, 5817414
MAR05087 | proline [cytosol] → proline [extracellular] | several | - | SLC7A2 or SLC7A8 or SLC7A5 or SLC36A1 or SLC7A1 or SLC43A1 or SLC7A7 | 12930836, 16288981, 911815, 10049700, 10574970, 11389679, 11557028, 11564694, 12824232, 14574404
MAR05322 | Na+ [extracellular] + proline [extracellular] → Na+ [cytosol] + proline [cytosol] | several | - | SLC6A7 or SLC6A15 or SLC38A1 or SLC38A2 or SLC38A4 or SLC6A20 | 12845534, 10823827, 11452978, 15632147
MAR05506 | proline [cytosol] + serine [extracellular] ⇌ proline [extracellular] + serine [cytosol] | several | - | SLC7A5 | 14770309, 14770310
MAR05517 | methionine [cytosol] + proline [extracellular] ⇌ methionine [extracellular] + proline [cytosol] | several | - | SLC7A5 | 14770309, 14770310